SRR9221990.asm1 (Gibbons-Lab/2021_microbiome_course_data): Stickland Reaction
Organism: an organism or community that the file does not name
3 reactions and 2 genes.
The model file names no subsystems; reactions are grouped by the subsystem or pathway that their identifiers have in BiGG, VMH, KEGG or MetaCyc, so a group may be only a fragment of its pathway.

- (S)-3-Methyl-2-oxopentanoate + L-Glutamate <-> 2-Oxoglutarate + L-Isoleucine in the cytosol. Branched-chain-amino-acid transaminase, encoded by k141_77_7.
- 2-Oxoglutarate + D-Alanine <-> D-Glutamate + Pyruvate in the cytosol. D-alanine transaminase (EC 2.6.1.21), encoded by k141_80_6. Rhea 15869, 15870; KEGG R01148; MetaNetX MNXR95696.
- 3-Methyl-2-oxobutanoate + CoA + Oxidized ferredoxin -> CO2 + Reduced ferredoxin + H+ + Isobutyryl-CoA in the cytosol. VOR2bE, no gene assigned.

Genes: k141_80_6, k141_77_7